cob(II)yrinate a,c-diamide biosynthesis II (late cobalt incorporation) in an organism or community that the file does not name
Subsystem of SRR22360839_bin.14 (ParkinsonLab/Chicken_microbiome), a genome-scale metabolic model of an organism or community that the file does not name. It holds 3 reactions and 1 gene.

reaction | equation | compartment | EC | gene rule | PMID
rxn02287_c0: S-Adenosyl-L-methionine:uroporphyrin-III C-methyltransferase | 2 S-Adenosyl-L-methionine + UroporphyrinogenIII <=> H+ + 2 S-Adenosyl-homocysteine + Precorrin 2 | cytosol | 2.1.1.107 | k141_74493_1876_3225 | -
rxn05005_c0: S-adenosyl-L-methionine:uroporphyrinogen-III C-methyltransferase | S-Adenosyl-L-methionine + UroporphyrinogenIII <=> H+ + S-Adenosyl-homocysteine + Precorrin 1 | cytosol | 2.1.1.107 | k141_74493_1876_3225 | -
rxn05006_c0: S-adenosyl-L-methionine:precorrin-1 C-methyltransferase | S-Adenosyl-L-methionine + Precorrin 1 <=> S-Adenosyl-homocysteine + Precorrin 2 | cytosol | 2.1.1.107 | k141_74493_1876_3225 | -